A KEGG organism pathway
Organism: Helicobacter pylori F57 (Prokaryotes > Bacteria > Campylobacterota > Helicobacter)
Projected from a reference pathway through KEGG orthologs, so not all of it need apply to this organism.

[Reactions]
- Phosphatidylcholine => (9Z,12Z,15Z)-Octadecatrienoic acid. Phosphatidylcholine + H2O <=> 1-Acyl-sn-glycero-3-phosphocholine + (9Z,12Z,15Z)-Octadecatrienoic acid (R07859, EC 3.1.1.4). Catalysed by phospholipase A1/A2: pldA (HPF57_0530).
- Phosphatidylcholine => (9Z,12Z,15Z)-Octadecatrienoic acid. Phosphatidylcholine + H2O <=> 2-Acyl-sn-glycero-3-phosphocholine + (9Z,12Z,15Z)-Octadecatrienoic acid (R07860, EC 3.1.1.32). Catalysed by phospholipase A1/A2: pldA.

This pathway is alpha-Linolenic acid metabolism - Helicobacter pylori F57.
KEGG pathway hex00592
Class: Metabolism > Lipid metabolism
